A KEGG organism pathway
Organism: Corynebacterium pseudotuberculosis 1002 (Prokaryotes > Bacteria > Actinomycetota > Corynebacterium)
Derived from the reference map by orthology, which does not show that the pathway is active here.

Reactions
* GM4 => Galactosylceramide. Galactosylceramide + N-Acetylneuraminate <=> GM4 + H2O (R04018, EC 3.2.1.18). Catalysed by sialidase-1: CP1002_01970.
* GM3 => Lactosylceramide. Lactosylceramide + N-Acetylneuraminate <=> GM3 + H2O (R03491, EC 3.2.1.18). Catalysed by sialidase-1: CP1002_01970.

This pathway is Sphingolipid metabolism - Corynebacterium pseudotuberculosis 1002.
KEGG pathway cpk00600
Class: Metabolism > Lipid metabolism
